Streptomycin biosynthesis in an organism or community that the file does not name
Subsystem of bin31.mdl (vicru93/Community-scale-metabolic-modelling-in-AD), a genome-scale metabolic model of an organism or community that the file does not name. It holds 5 reactions and 12 genes.
The model file names no subsystems; reactions are grouped by the subsystem or pathway that their identifiers have in BiGG, VMH, KEGG or MetaCyc, so a group may be only a fragment of its pathway.

1. myo-Inositol:NAD+ 2-oxidoreductase (rxn00879_c0), EC 1.1.1.18
   NAD + L-Inositol <-> NADH + H+ + 2-Inosose  (cytosol)
   Genes: bin31_SPAdes_re-assembly_contigs.fa_assembly.RAST.CDS.612_mRNA and bin31_SPAdes_re-assembly_contigs.fa_assembly.RAST.CDS.77 and bin31_SPAdes_re-assembly_contigs.fa_assembly.RAST.CDS.612 and bin31_SPAdes_re-assembly_contigs.fa_assembly.RAST.CDS.77_mRNA
   Rhea 16952; KEGG R01183; MetaNetX MNXR100842

2. dTTP:alpha-D-glucose-1-phosphate thymidylyltransferase (rxn01675_c0), EC 2.7.7.24
   Glucose-1-phosphate + TTP -> PPi + dTDPglucose  (cytosol)
   Genes: bin31_SPAdes_re-assembly_contigs.fa_assembly.RAST.CDS.203 and bin31_SPAdes_re-assembly_contigs.fa_assembly.RAST.CDS.203_mRNA
   Rhea 15228; KEGG R02328; MetaNetX MNXR99846, MNXR140045

3. dTDPglucose 4,6-hydro-lyase (rxn01997_c0), EC 4.2.1.46
   dTDPglucose -> H2O + dTDP-4-oxo-6-deoxy-D-glucose  (cytosol)
   Genes: bin31_SPAdes_re-assembly_contigs.fa_assembly.RAST.CDS.204_mRNA and bin31_SPAdes_re-assembly_contigs.fa_assembly.RAST.CDS.204
   Rhea 17224; KEGG R06513; MetaNetX MNXR104761

4. dTDP-4-dehydro-6-deoxy-D-glucose 3,5-epimerase (rxn02000_c0), EC 5.1.3.13
   dTDP-4-oxo-6-deoxy-D-glucose <-> dTDP-4-oxo-L-rhamnose  (cytosol)
   Genes: bin31_SPAdes_re-assembly_contigs.fa_assembly.RAST.CDS.742 and bin31_SPAdes_re-assembly_contigs.fa_assembly.RAST.CDS.742_mRNA
   Rhea 16972; KEGG R06514; MetaNetX MNXR104759

5. dTDP-6-deoxy-L-mannose:NADP+ 4-oxidoreductase (rxn02003_c0), EC 1.1.1.133
   NADP + dTDP-rhamnose <-> NADPH + H+ + dTDP-4-oxo-L-rhamnose  (cytosol)
   Genes: bin31_SPAdes_re-assembly_contigs.fa_assembly.RAST.CDS.636_mRNA and bin31_SPAdes_re-assembly_contigs.fa_assembly.RAST.CDS.636
   Rhea 21799; KEGG R02777; MetaNetX MNXR139139, MNXR104760

Genes: bin31_SPAdes_re-assembly_contigs.fa_assembly.RAST.CDS.742, bin31_SPAdes_re-assembly_contigs.fa_assembly.RAST.CDS.742_mRNA, bin31_SPAdes_re-assembly_contigs.fa_assembly.RAST.CDS.204_mRNA, bin31_SPAdes_re-assembly_contigs.fa_assembly.RAST.CDS.204, bin31_SPAdes_re-assembly_contigs.fa_assembly.RAST.CDS.612_mRNA, bin31_SPAdes_re-assembly_contigs.fa_assembly.RAST.CDS.77, bin31_SPAdes_re-assembly_contigs.fa_assembly.RAST.CDS.612, bin31_SPAdes_re-assembly_contigs.fa_assembly.RAST.CDS.77_mRNA, bin31_SPAdes_re-assembly_contigs.fa_assembly.RAST.CDS.203, bin31_SPAdes_re-assembly_contigs.fa_assembly.RAST.CDS.203_mRNA, bin31_SPAdes_re-assembly_contigs.fa_assembly.RAST.CDS.636_mRNA, bin31_SPAdes_re-assembly_contigs.fa_assembly.RAST.CDS.636